purine deoxyribonucleosides degradation I in Dorea longicatena DSM 13814
Subsystem of Generated by homology with MetaCyc database (JunGeng/Microbiota-D3), a genome-scale metabolic model of Dorea longicatena DSM 13814. It holds 3 reactions and 2 genes.

reaction | equation | compartment | EC | gene rule | PMID
deoxyguanosine phosphorylase | 2'-deoxyguanosine + phosphate <=> 2-deoxy-alpha-D-ribose 1-phosphate + guanine | system | 2.4.2.1 | NQ508_RS10675 [WP_006428474.1] | -
deoxyinosine phosphorylase | 2'-deoxyinosine + phosphate <=> 2-deoxy-alpha-D-ribose 1-phosphate + hypoxanthine | system | 2.4.2.1 | NQ508_RS10675 [WP_006428474.1] | -
deoxyadenosine deaminase | 2'-deoxyadenosine + H+ + H2O => ammonium + 2'-deoxyinosine | system | 3.5.4.4 | add [WP_006428473.1] | -

Genes: NQ508_RS10675, add